Reactions with no subsystem in an organism or community that the file does not name (part 220 of 453)
Subsystem of ATLASmodel_new (apachecolab/GEM-Generation-Pipeline), a genome-scale metabolic model of an organism or community that the file does not name. It holds 133845 reactions.

58699. R79490
   N-Acylsphingosine + beta-D-Galactosyl-beta-1,4-N-acetyl-D-glucosaminylglycopeptide <=> Glycopeptide + beta-D-Glucosyl-(1<->1)-ceramide

58700. R79491
   N-Acylsphingosine + beta-D-Glucosyl-1,4-N-acetyl-D-glucosaminyldiphosphoundecaprenol <=> beta-D-Glucosyl-(1<->1)-ceramide + N-Acetyl-D-glucosaminyldiphosphoundecaprenol

58701. R79492
   N-Acylsphingosine + alpha-D-Galactosyl-1,3-beta-D-galactosyl-1,4-N-acetyl-D-glucosamine <=> N-Acetyllactosamine + beta-D-Glucosyl-(1<->1)-ceramide

58702. R79493
   N-Acylsphingosine + alpha-D-Galactosyl-1,3-beta-D-galactosyl-1,4-N-acetyl-D-glucosaminyl-R <=> beta-D-Galactosyl-(1->4)-beta-N-acetyl-D-glucosaminyl-R + beta-D-Glucosyl-(1<->1)-ceramide

58703. R79494
   N-Acylsphingosine + alpha-D-Galactosyl-(1,3)-[alpha-L-fucosyl-(1,2)]-D-galactoside <=> beta-D-Glucosyl-(1<->1)-ceramide + alpha-L-Fucosyl-1,2-beta-D-galactoside

58704. R79496
   N-Acylsphingosine + Melibiitol <=> Mannitol + beta-D-Glucosyl-(1<->1)-ceramide

58705. R79502
   N-Acylsphingosine + Gal-alpha1->3(Fuc-alpha1->2)Gal-beta1->3GlcNAc-beta1->3LacCer <=> beta-D-Glucosyl-(1<->1)-ceramide + Fuc-alpha1->2Gal-beta1->3GlcNAc-beta1->3Gal-beta1->4Glc-beta1-1'Cer

58706. R79506
   N-Acylsphingosine + alpha-D-Mannosyl-beta-D-mannosyl-diacetylchitobiosyldiphosphodolichol <=> beta-D-Glucosyl-(1<->1)-ceramide + alpha-D-Mannosylchitobiosyldiphosphodolichol

58707. R79510
   N-Acylsphingosine + Umbelliferose <=> Sucrose + beta-D-Glucosyl-(1<->1)-ceramide

58708. R79511
   N-Acylsphingosine + Verbascose <=> beta-D-Glucosyl-(1<->1)-ceramide + Stachyose

58709. R79512
   N-Acylsphingosine + Trigalactosyl-diacylglycerol <=> beta-D-Glucosyl-(1<->1)-ceramide + Digalactosyl-diacylglycerol

58710. R79513
   N-Acylsphingosine + Digalactosyl-diacylglycerol <=> beta-D-Glucosyl-(1<->1)-ceramide + 1,2-Diacyl-3-beta-D-galactosyl-sn-glycerol

58711. R79515
   N-Acylsphingosine + Deoxyloganin <=> beta-D-Glucosyl-(1<->1)-ceramide + 7-Deoxyloganetin

58712. R79517
   N-Acylsphingosine + GD1b <=> beta-D-Glucosyl-(1<->1)-ceramide + GD2

58713. R79524
   N-Acylsphingosine + Cellopentaose <=> beta-D-Glucosyl-(1<->1)-ceramide + Glucomannan

58714. R79525
   N-Acylsphingosine + alpha-Kojibiosyldiacylglycerol <=> beta-D-Glucosyl-(1<->1)-ceramide + 1,2-Diacyl-3-beta-D-galactosyl-sn-glycerol

58715. R79527
   N-Acylsphingosine + Lacto-N-biose <=> N-Acetyl-D-glucosamine + beta-D-Glucosyl-(1<->1)-ceramide

58716. R79528
   N-Acylsphingosine + 1-alpha-D-{(1,4)-alpha-D-Glucosyl}(n-1)-alpha-D-glucopyranoside <=> alpha,alpha-Trehalose + beta-D-Glucosyl-(1<->1)-ceramide

58717. R79530
   N-Acylsphingosine + 1-alpha-D-{(1,4)-alpha-D-Glucosyl}(n-1)-alpha-D-glucopyranoside <=> Cellobiose + beta-D-Glucosyl-(1<->1)-ceramide

58718. R79533
   N-Acylsphingosine + Lactulose <=> D-Fructose + beta-D-Glucosyl-(1<->1)-ceramide

58719. R79534
   N-Acylsphingosine + Gracillin <=> beta-D-Glucosyl-(1<->1)-ceramide + Yamogenin 3-O-neohesperidoside

58720. R79535
   N-Acylsphingosine + Parillin <=> beta-D-Glucosyl-(1<->1)-ceramide + Sarsasapogenin 3-O-4G-rhamnosylsophoroside

58721. R79536
   N-Acylsphingosine + Protodioscin <=> beta-D-Glucosyl-(1<->1)-ceramide + 26-Deglucoprotodioscin

58722. R79537
   N-Acylsphingosine + Melezitose <=> Sucrose + beta-D-Glucosyl-(1<->1)-ceramide

58723. R79538
   N-Acylsphingosine + Sesamose <=> beta-D-Glucosyl-(1<->1)-ceramide + 6F-alpha-D-Galactosylsucrose

58724. R79539
   N-Acylsphingosine + Sophorose <=> D-Glucose + beta-D-Glucosyl-(1<->1)-ceramide

58725. R79540
   N-Acylsphingosine + Linustatin <=> beta-D-Glucosyl-(1<->1)-ceramide + Linamarin

58726. R79541
   N-Acylsphingosine + Neolinustatin <=> beta-D-Glucosyl-(1<->1)-ceramide + Lotaustralin

58727. R79542
   N-Acylsphingosine + Amygdalin <=> Prunasin + beta-D-Glucosyl-(1<->1)-ceramide

58728. R79543
   N-Acylsphingosine + Musennin <=> beta-D-Glucosyl-(1<->1)-ceramide + Desglucomusennin

58729. R79544
   N-Acylsphingosine + Spinasaponin A <=> beta-D-Glucosyl-(1<->1)-ceramide + Oleanoic acid 3-O-glucuronide

58730. R79546
   N-Acylsphingosine + Kalbreclasine <=> beta-D-Glucosyl-(1<->1)-ceramide + Narciclasine

58731. R79547
   N-Acylsphingosine + Bougainvillein-r-I <=> beta-D-Glucosyl-(1<->1)-ceramide + Betanin

58732. R79548
   N-Acylsphingosine + Crocin <=> beta-D-Glucosyl-(1<->1)-ceramide + trans-Crocetin (beta-D-glucosyl) (beta-D-gentibiosyl) ester

58733. R79549
   N-Acylsphingosine + Cyanidin 3-O-(6''-glucosyl-2''-xylosylgalactoside) <=> beta-D-Glucosyl-(1<->1)-ceramide + Cyanidin 3-O-(beta-D-xylosyl-(1->2)-beta-D-galactoside)

58734. R79550
   N-Acylsphingosine + Decuroside III <=> beta-D-Glucosyl-(1<->1)-ceramide + Nodakenin

58735. R79551
   N-Acylsphingosine + Scillaren A <=> beta-D-Glucosyl-(1<->1)-ceramide + Proscillaridin

58736. R46898
   Polyprenylphosphate-glucose + Proscillaridin <=> Polyprenyl phosphate + Scillaren A

58737. R47003
   beta-D-Mannosylphosphodecaprenol + Proscillaridin <=> Decaprenol phosphate + Scillaren A

58738. R63973
   CoA|CoenzymeA|CoA-SH| + Decaprenol phosphate <=> Dephospho-CoA + di-trans,poly-cis-Decaprenyl diphosphate

58739. R64800
   AMP + Decaprenol phosphate <=> Adenosine + di-trans,poly-cis-Decaprenyl diphosphate

58740. R64681
   AMP + Propane-1,2-diol <=> Adenosine + Propane-1,2-diol 1-phosphate

58741. R64682
   AMP + 2-Deoxy-D-glucose <=> Adenosine + 2-Deoxy-D-glucose 6-phosphate

58742. R64684
   AMP + beta-D-Galactoside <=> Adenosine + 6-Phospho-beta-D-galactoside

58743. R64685
   AMP + Deoxyribonucleotide <=> Adenosine + Deoxynucleoside diphosphate

58744. R64687
   AMP + alpha-D-Ribose 1-phosphate <=> Adenosine + D-Ribose 1,5-bisphosphate

58745. R63856
   CoA|CoenzymeA|CoA-SH| + alpha-D-Ribose 1-phosphate <=> Dephospho-CoA + D-Ribose 1,5-bisphosphate

58746. R64117
   Diphosphate + D-Ribose 1,5-bisphosphate <=> Polyphosphate + alpha-D-Ribose 1-phosphate

58747. R63672
   Orthophosphate + 5'-Phosphonucleoside 3'-diphosphate <=> 5'-Phosphomononucleotide + Polyphosphate

58748. R62838
   NADPH + 5'-Phosphomononucleotide <=> NADH|DPNH|Reducednicotinamide adenine dinucleotide| + NDP

58749. R62781
   NADPH + Propane-1,2-diol <=> NADH|DPNH|Reducednicotinamide adenine dinucleotide| + Propane-1,2-diol 1-phosphate

58750. R60116
   ATP + Propane-1,2-diol <=> ADP + Propane-1,2-diol 1-phosphate

58751. R63850
   CoA|CoenzymeA|CoA-SH| + Propane-1,2-diol <=> Dephospho-CoA + Propane-1,2-diol 1-phosphate

58752. R66271
   RNA + Propane-1,2-diol <=> tRNA + Propane-1,2-diol 1-phosphate

58753. R66774
   3'-Phosphoadenylyl sulfate|3'-Phosphoadenosine5'-phosphosulfate|3'-Phospho-5'-adenylylsulfate|PAPS| + Propane-1,2-diol <=> Adenylyl sulfate + Propane-1,2-diol 1-phosphate

58754. R66762
   3'-Phosphoadenylyl sulfate|3'-Phosphoadenosine5'-phosphosulfate|3'-Phospho-5'-adenylylsulfate|PAPS| + N-Acetyl-D-glucosamine <=> Adenylyl sulfate + N-Acetyl-D-glucosamine 6-phosphate

58755. R66763
   3'-Phosphoadenylyl sulfate|3'-Phosphoadenosine5'-phosphosulfate|3'-Phospho-5'-adenylylsulfate|PAPS| + GMP <=> GDP + Adenylyl sulfate

58756. R66764
   3'-Phosphoadenylyl sulfate|3'-Phosphoadenosine5'-phosphosulfate|3'-Phospho-5'-adenylylsulfate|PAPS| + Glycolate <=> Adenylyl sulfate + 2-Phosphoglycolate

58757. R66765
   3'-Phosphoadenylyl sulfate|3'-Phosphoadenosine5'-phosphosulfate|3'-Phospho-5'-adenylylsulfate|PAPS| + Sphingosine <=> Adenylyl sulfate + Sphingosine 1-phosphate

58758. R66766
   3'-Phosphoadenylyl sulfate|3'-Phosphoadenosine5'-phosphosulfate|3'-Phospho-5'-adenylylsulfate|PAPS| + D-Glucosamine <=> Adenylyl sulfate + D-Glucosamine 6-phosphate

58759. R66767
   3'-Phosphoadenylyl sulfate|3'-Phosphoadenosine5'-phosphosulfate|3'-Phospho-5'-adenylylsulfate|PAPS| + Deoxyguanosine <=> Adenylyl sulfate + dGMP

58760. R66768
   3'-Phosphoadenylyl sulfate|3'-Phosphoadenosine5'-phosphosulfate|3'-Phospho-5'-adenylylsulfate|PAPS| + trans,trans-Farnesyl diphosphate <=> Adenylyl sulfate + Farnesyl triphosphate

58761. R66769
   3'-Phosphoadenylyl sulfate|3'-Phosphoadenosine5'-phosphosulfate|3'-Phospho-5'-adenylylsulfate|PAPS| + NDP <=> Nucleoside triphosphate + Adenylyl sulfate

58762. R64214
   Diphosphate + 2''-Nucleotidylsisomicin <=> Nucleoside triphosphate + Sisomicin

58763. R64339
   UDP + 5'-Phosphomononucleotide <=> Nucleoside triphosphate + Uridine

58764. R64977
   AMP + Nucleoside triphosphate <=> Nucleoside + Adenosine tetraphosphate

58765. R62569
   ATP + D-Ribitol 5-phosphate <=> Xylitol + Adenosine tetraphosphate

58766. R62578
   ATP + 5-Amino-6-(5'-phospho-D-ribitylamino)uracil <=> Adenosine tetraphosphate + 5-Amino-6-(1-D-ribitylamino)uracil

58767. R62582
   ATP + N-Acetyl-D-glucosamine 1,6-bisphosphate <=> Adenosine tetraphosphate + N-Acetyl-D-glucosamine 1-phosphate

58768. R62587
   ATP + 3-Phosphonooxypyruvate <=> Hydroxypyruvate + Adenosine tetraphosphate

58769. R49203
   L-Serine + 3-Sulfopyruvate <=> Hydroxypyruvate + L-Cysteate

58770. R49206
   Hydroxypyruvate + 5-Hydroxykynurenine <=> L-Serine + 4-(2-Amino-5-hydroxyphenyl)-2,4-dioxobutanoate

58771. R48183
   Oxaloacetate + 5-Hydroxykynurenine <=> L-Aspartate + 4-(2-Amino-5-hydroxyphenyl)-2,4-dioxobutanoate

58772. R49062
   2-Oxoglutaramate + 5-Hydroxykynurenine <=> L-Glutamine + 4-(2-Amino-5-hydroxyphenyl)-2,4-dioxobutanoate

58773. R49494
   L-Methionine + 4-(2-Amino-5-hydroxyphenyl)-2,4-dioxobutanoate <=> 4-Methylthio-2-oxobutanoic acid + 5-Hydroxykynurenine

58774. R49491
   L-Methionine + 3-Sulfopyruvate <=> L-Cysteate + 4-Methylthio-2-oxobutanoic acid

58775. R49497
   4-Methylthio-2-oxobutanoic acid + 2,5-Diaminohexanoate <=> L-Methionine + 2-Amino-5-oxohexanoate

58776. R49756
   5-Amino-2-oxopentanoic acid + 2,5-Diaminohexanoate <=> L-Ornithine + 2-Amino-5-oxohexanoate

58777. R49916
   Indolepyruvate + 2,5-Diaminohexanoate <=> L-Tryptophan + 2-Amino-5-oxohexanoate

58778. R50054
   Phenylpyruvate + 2,5-Diaminohexanoate <=> L-Phenylalanine + 2-Amino-5-oxohexanoate

58779. R50191
   3-(4-Hydroxyphenyl)pyruvate + 2,5-Diaminohexanoate <=> L-Tyrosine + 2-Amino-5-oxohexanoate

58780. R50327
   Acetaldehyde + 2,5-Diaminohexanoate <=> Ethylamine + 2-Amino-5-oxohexanoate

58781. R50465
   Mercaptopyruvate + 2,5-Diaminohexanoate <=> L-Cysteine + 2-Amino-5-oxohexanoate

58782. R50998
   4-Aminobutyraldehyde + 2,5-Diaminohexanoate <=> Putrescine + 2-Amino-5-oxohexanoate

58783. R50978
   Putrescine + 3,5-Dichloro-4-hydroxyphenylpyruvate <=> 4-Aminobutyraldehyde + 3,5-Dichloro-L-tyrosine

58784. R52017
   Taurine + 3,5-Dichloro-4-hydroxyphenylpyruvate <=> Sulfoacetaldehyde + 3,5-Dichloro-L-tyrosine

58785. R52273
   Prephenate + 3,5-Dichloro-L-tyrosine <=> L-Arogenate + 3,5-Dichloro-4-hydroxyphenylpyruvate

58786. R52399
   2-Oxoadipate + 3,5-Dichloro-L-tyrosine <=> L-2-Aminoadipate + 3,5-Dichloro-4-hydroxyphenylpyruvate

58787. R52511
   4-(2-Aminophenyl)-2,4-dioxobutanoate + 3,5-Dichloro-L-tyrosine <=> L-Kynurenine + 3,5-Dichloro-4-hydroxyphenylpyruvate

58788. R52498
   4-(2-Aminophenyl)-2,4-dioxobutanoate + (2R,4S)-2,4-Diaminopentanoate <=> L-Kynurenine + 2-Amino-4-oxopentanoic acid

58789. R52271
   Prephenate + 2-Amino-4-oxopentanoic acid <=> L-Arogenate + Acetylpyruvate

58790. R52397
   2-Oxoadipate + 2-Amino-4-oxopentanoic acid <=> L-2-Aminoadipate + Acetylpyruvate

58791. R52641
   Acetylpyruvate + 3-Aminobutanoyl-CoA <=> Acetoacetyl-CoA + 2-Amino-4-oxopentanoic acid

58792. R52280
   Prephenate + (2R,4S)-2,4-Diaminopentanoate <=> L-Arogenate + 2-Amino-4-oxopentanoic acid

58793. R52406
   2-Oxoadipate + (2R,4S)-2,4-Diaminopentanoate <=> L-2-Aminoadipate + 2-Amino-4-oxopentanoic acid

58794. R52650
   2-Amino-4-oxopentanoic acid + 3-Aminobutanoyl-CoA <=> Acetoacetyl-CoA + (2R,4S)-2,4-Diaminopentanoate

58795. R52770
   2-Methyl-3-oxopropanoate + (2R,4S)-2,4-Diaminopentanoate <=> (R)-3-Amino-2-methylpropanoate + 2-Amino-4-oxopentanoic acid

58796. R52738
   2-Methyl-3-oxopropanoate + 1-Phenylethylamine <=> (R)-3-Amino-2-methylpropanoate + Acetophenone

58797. R52739
   (R)-3-Amino-2-methylpropanoate + 3,5,3'-Triiodothyropyruvate <=> 2-Methyl-3-oxopropanoate + Triiodothyronine

58798. R52619
   3,5,3'-Triiodothyropyruvate + 3-Aminobutanoyl-CoA <=> Acetoacetyl-CoA + Triiodothyronine

58799. R52861
   3,4-Dihydroxy-L-phenylalanine + 3,5,3'-Triiodothyropyruvate <=> Triiodothyronine + 3-(3,4-Dihydroxyphenyl)pyruvate

58800. R52977
   Histamine + 3,5,3'-Triiodothyropyruvate <=> Triiodothyronine + Imidazole-4-acetaldehyde

58801. R53091
   Tryptamine + 3,5,3'-Triiodothyropyruvate <=> Indole-3-acetaldehyde + Triiodothyronine

58802. R53204
   L-Isoleucine + 3,5,3'-Triiodothyropyruvate <=> (S)-3-Methyl-2-oxopentanoic acid + Triiodothyronine

58803. R53313
   (R)-1-Aminopropan-2-ol + 3,5,3'-Triiodothyropyruvate <=> (S)-Lactaldehyde + Triiodothyronine

58804. R53430
   Triiodothyronine + 4,5-Dioxopentanoate <=> 5-Aminolevulinate + 3,5,3'-Triiodothyropyruvate

58805. R53540
   5-Aminopentanoate + 3,5,3'-Triiodothyropyruvate <=> Triiodothyronine + 5-Oxopentanoate

58806. R53700
   2,5-Dioxopentanoate + Triiodothyronine <=> L-Glutamate 5-semialdehyde + 3,5,3'-Triiodothyropyruvate

58807. R53692
   2,5-Dioxopentanoate + L-Norleucine <=> 2-Oxohexanoic acid + L-Glutamate 5-semialdehyde

58808. R53694
   2,5-Dioxopentanoate + beta-Alanyl-CoA <=> L-Glutamate 5-semialdehyde + 3-Oxopropionyl-CoA

58809. R53696
   2,5-Dioxopentanoate + 6-Aminohexanoate <=> L-Glutamate 5-semialdehyde + Adipate semialdehyde

58810. R53698
   2,5-Dioxopentanoate + 1-Phenylethylamine <=> L-Glutamate 5-semialdehyde + Acetophenone

58811. R53702
   2,5-Dioxopentanoate + (S)-Ureidoglycine <=> Oxalureate + L-Glutamate 5-semialdehyde

58812. R53704
   2,5-Dioxopentanoate + Primary diamine <=> Formamide + L-Glutamate 5-semialdehyde

58813. R53706
   2,5-Dioxopentanoate + 3-Iodo-L-tyrosine <=> L-Glutamate 5-semialdehyde + 3-Iodo-4-hydroxyphenylpyruvate

58814. R53708
   2,5-Dioxopentanoate + 3-Methylbutanamine <=> L-Glutamate 5-semialdehyde + 3-Methylbutanal

58815. R53710
   2,5-Dioxopentanoate + N-Acetylputrescine <=> L-Glutamate 5-semialdehyde + N4-Acetylaminobutanal

58816. R53712
   2,5-Dioxopentanoate + N-Methylputrescine <=> L-Glutamate 5-semialdehyde + 4-Methylaminobutanal

58817. R53714
   2,5-Dioxopentanoate + N6-Acetyl-L-lysine <=> L-Glutamate 5-semialdehyde + 6-Acetamido-2-oxohexanoate

58818. R53716
   2,5-Dioxopentanoate + (3R)-beta-Leucine <=> L-Glutamate 5-semialdehyde + beta-Ketoisocaproate

58819. R53718
   2,5-Dioxopentanoate + 3-Hydroxykynurenine <=> L-Glutamate 5-semialdehyde + 4-(2-Amino-3-hydroxyphenyl)-2,4-dioxobutanoate

58820. R53722
   2,5-Dioxopentanoate + N5-Methyl-L-glutamine <=> L-Glutamate 5-semialdehyde + N-Methyl-2-oxoglutaramate

58821. R53724
   2,5-Dioxopentanoate + N2-Succinyl-L-ornithine <=> L-Glutamate 5-semialdehyde + N-Succinyl-L-glutamate 5-semialdehyde

58822. R53726
   L-Glutamate 5-semialdehyde + Methyloxaloacetate <=> 2,5-Dioxopentanoate + L-threo-3-Methylaspartate

58823. R49500
   L-Methionine + Methyloxaloacetate <=> 4-Methylthio-2-oxobutanoic acid + L-threo-3-Methylaspartate

58824. R49498
   4-Methylthio-2-oxobutanoic acid + N-Methylhistamine <=> L-Methionine + Methylimidazole acetaldehyde

58825. R49758
   5-Amino-2-oxopentanoic acid + N-Methylhistamine <=> L-Ornithine + Methylimidazole acetaldehyde

58826. R49917
   Indolepyruvate + N-Methylhistamine <=> L-Tryptophan + Methylimidazole acetaldehyde

58827. R50055
   Phenylpyruvate + N-Methylhistamine <=> L-Phenylalanine + Methylimidazole acetaldehyde

58828. R50192
   3-(4-Hydroxyphenyl)pyruvate + N-Methylhistamine <=> L-Tyrosine + Methylimidazole acetaldehyde

58829. R50329
   Acetaldehyde + N-Methylhistamine <=> Ethylamine + Methylimidazole acetaldehyde

58830. R50466
   Mercaptopyruvate + N-Methylhistamine <=> L-Cysteine + Methylimidazole acetaldehyde

58831. R50600
   beta-Alanine + Methylimidazole acetaldehyde <=> 3-Oxopropanoate + N-Methylhistamine

58832. R50602
   beta-Alanine + Methyloxaloacetate <=> 3-Oxopropanoate + L-threo-3-Methylaspartate

58833. R50603
   beta-Alanine + Parapyruvate <=> 3-Oxopropanoate + 4-Hydroxy-4-methylglutamate

58834. R50604
   beta-Alanine + 4-Methylene-2-oxoglutarate <=> 3-Oxopropanoate + 4-Methylene-L-glutamate

58835. R50605
   beta-Alanine + 2-Oxo-3-hydroxy-4-phosphobutanoate <=> 3-Oxopropanoate + O-Phospho-4-hydroxy-L-threonine

58836. R50608
   3-Oxopropanoate + Clavaminic acid <=> beta-Alanine + Clavulanate-9-aldehyde

58837. R48188
   Oxaloacetate + Clavaminic acid <=> L-Aspartate + Clavulanate-9-aldehyde

58838. R48185
   Oxaloacetate + 4-Hydroxy-4-methylglutamate <=> L-Aspartate + Parapyruvate

58839. R12292
   Oxygen + L-Cysteate + Parapyruvate <=> CO2 + Sulfite + Citramalate + 2-Aminomalonate semialdehyde

58840. R118087
   Carboxylate + Citramalyl-CoA <=> Acyl-CoA|Acylcoenzyme A| + Citramalate

58841. R118082
   Carboxylate + (S)-Methylmalonyl-CoA <=> Acyl-CoA|Acylcoenzyme A| + Methylmalonate

58842. R117950
   Succinyl-CoA + Methylmalonate <=> Succinate + (S)-Methylmalonyl-CoA

58843. R117941
   Succinyl-CoA + (9Z)-Octadecenoic acid <=> Succinate + Oleoyl-CoA

58844. R117942
   Succinyl-CoA + Glutarate <=> Succinate + Glutaryl-CoA

58845. R117946
   Succinyl-CoA + Phenylacetic acid <=> Succinate + Phenylacetyl-CoA

58846. R117947
   Succinate + 2,3-Dehydroacyl-CoA <=> Succinyl-CoA + 2,3-Ene acid

58847. R117951
   Succinyl-CoA + (S)-Lactate <=> Succinate + Lactoyl-CoA

58848. R117955
   Succinyl-CoA + (R)-2-Methylmalate <=> Succinate + (3R)-Citramalyl-CoA

58849. R131944
   (3R)-Citramalyl-CoA <=> Pyruvate + Acetyl-CoA|Acetylcoenzyme A|

58850. R131867
   Pyruvate + Acetaldehyde <=> 2-Acetolactate

58851. R130889
   H2O + 2-Acetolactate <=> HCO3-|Bicarbonate|Hydrogencarbonate|Acidcarbonate| + Acetoin

58852. R130834
   H2O + 2-Formylglutarate <=> HCO3-|Bicarbonate|Hydrogencarbonate|Acidcarbonate| + 5-Oxopentanoate

58853. R52852
   5-Aminopentanoate + 3-(3,4-Dihydroxyphenyl)pyruvate <=> 3,4-Dihydroxy-L-phenylalanine + 5-Oxopentanoate

58854. R52968
   5-Aminopentanoate + Imidazole-4-acetaldehyde <=> Histamine + 5-Oxopentanoate

58855. R53082
   5-Aminopentanoate + Indole-3-acetaldehyde <=> Tryptamine + 5-Oxopentanoate

58856. R53195
   5-Aminopentanoate + (S)-3-Methyl-2-oxopentanoic acid <=> L-Isoleucine + 5-Oxopentanoate

58857. R53282
   (S)-Lactaldehyde + 5-Aminopentanoate <=> (R)-1-Aminopropan-2-ol + 5-Oxopentanoate

58858. R52267
   Prephenate + (R)-1-Aminopropan-2-ol <=> (S)-Lactaldehyde + L-Arogenate

58859. R52393
   2-Oxoadipate + (R)-1-Aminopropan-2-ol <=> (S)-Lactaldehyde + L-2-Aminoadipate

58860. R52637
   (S)-Lactaldehyde + 3-Aminobutanoyl-CoA <=> Acetoacetyl-CoA + (R)-1-Aminopropan-2-ol

58861. R52757
   (S)-Lactaldehyde + (R)-3-Amino-2-methylpropanoate <=> 2-Methyl-3-oxopropanoate + (R)-1-Aminopropan-2-ol

58862. R52825
   (R)-1-Aminopropan-2-ol + 3-(3,4-Dihydroxyphenyl)pyruvate <=> 3,4-Dihydroxy-L-phenylalanine + (S)-Lactaldehyde

58863. R52818
   3-(3,4-Dihydroxyphenyl)pyruvate + (2R,3R)-3-Methylornithinyl-N6-lysine <=> 3,4-Dihydroxy-L-phenylalanine + (2R,3R)-3-Methylglutamyl-5-semialdehyde-N6-lysine

58864. R52934
   Imidazole-4-acetaldehyde + (2R,3R)-3-Methylornithinyl-N6-lysine <=> Histamine + (2R,3R)-3-Methylglutamyl-5-semialdehyde-N6-lysine

58865. R53049
   Indole-3-acetaldehyde + (2R,3R)-3-Methylornithinyl-N6-lysine <=> Tryptamine + (2R,3R)-3-Methylglutamyl-5-semialdehyde-N6-lysine

58866. R53163
   (S)-3-Methyl-2-oxopentanoic acid + (2R,3R)-3-Methylornithinyl-N6-lysine <=> L-Isoleucine + (2R,3R)-3-Methylglutamyl-5-semialdehyde-N6-lysine

58867. R53272
   (S)-Lactaldehyde + (2R,3R)-3-Methylornithinyl-N6-lysine <=> (R)-1-Aminopropan-2-ol + (2R,3R)-3-Methylglutamyl-5-semialdehyde-N6-lysine

58868. R53391
   4,5-Dioxopentanoate + (2R,3R)-3-Methylornithinyl-N6-lysine <=> 5-Aminolevulinate + (2R,3R)-3-Methylglutamyl-5-semialdehyde-N6-lysine

58869. R53502
   5-Oxopentanoate + (2R,3R)-3-Methylornithinyl-N6-lysine <=> 5-Aminopentanoate + (2R,3R)-3-Methylglutamyl-5-semialdehyde-N6-lysine

58870. R53627
   2,5-Dioxopentanoate + (2R,3R)-3-Methylornithinyl-N6-lysine <=> 5-Amino-2-oxopentanoic acid + (2R,3R)-3-Methylglutamyl-5-semialdehyde-N6-lysine

58871. R53941
   Formylpyruvate + (2R,3R)-3-Methylornithinyl-N6-lysine <=> L-Aspartate 4-semialdehyde + (2R,3R)-3-Methylglutamyl-5-semialdehyde-N6-lysine

58872. R54043
   L-Aspartate 4-semialdehyde + (2R,3R)-3-Methylornithinyl-N6-lysine <=> L-2,4-Diaminobutanoate + (2R,3R)-3-Methylglutamyl-5-semialdehyde-N6-lysine

58873. R54155
   4-Hydroxyphenylacetaldehyde + (2R,3R)-3-Methylornithinyl-N6-lysine <=> Tyramine + (2R,3R)-3-Methylglutamyl-5-semialdehyde-N6-lysine

58874. R54259
   3-Sulfopyruvate + (2R,3R)-3-Methylornithinyl-N6-lysine <=> L-Cysteate + (2R,3R)-3-Methylglutamyl-5-semialdehyde-N6-lysine

58875. R54358
   Methylglyoxal + (2R,3R)-3-Methylornithinyl-N6-lysine <=> Aminoacetone + (2R,3R)-3-Methylglutamyl-5-semialdehyde-N6-lysine

58876. R54341
   Methylglyoxal + Didemethylcitalopram <=> Aminoacetone + Citalopram aldehyde

58877. R53593
   2,5-Dioxopentanoate + Didemethylcitalopram <=> 5-Amino-2-oxopentanoic acid + Citalopram aldehyde

58878. R53923
   Formylpyruvate + Didemethylcitalopram <=> L-Aspartate 4-semialdehyde + Citalopram aldehyde

58879. R54026
   L-Aspartate 4-semialdehyde + Didemethylcitalopram <=> L-2,4-Diaminobutanoate + Citalopram aldehyde

58880. R54137
   Tyramine + Citalopram aldehyde <=> 4-Hydroxyphenylacetaldehyde + Didemethylcitalopram

58881. R54241
   3-Sulfopyruvate + Didemethylcitalopram <=> L-Cysteate + Citalopram aldehyde

58882. R54449
   L-Noradrenaline + Citalopram aldehyde <=> 3,4-Dihydroxymandelaldehyde + Didemethylcitalopram

58883. R54550
   4-Aminobutyraldehyde + Citalopram aldehyde <=> Didemethylcitalopram + Succinic aldehyde

58884. R54650
   3-Aminopropane-1,2-diol + Citalopram aldehyde <=> D-Glyceraldehyde + Didemethylcitalopram

58885. R54755
   Phenylacetaldehyde + Didemethylcitalopram <=> Phenethylamine + Citalopram aldehyde

58886. R54859
   3-Sulfino-L-alanine + Citalopram aldehyde <=> 3-Sulfinylpyruvate + Didemethylcitalopram

58887. R54959
   5-Hydroxyindolepyruvate + Didemethylcitalopram <=> 5-Hydroxy-L-tryptophan + Citalopram aldehyde

58888. R55055
   4-Methylene-2-oxoglutarate + Didemethylcitalopram <=> 4-Methylene-L-glutamate + Citalopram aldehyde

58889. R55150
   L-2-Amino-6-oxoheptanedioate + Didemethylcitalopram <=> LL-2,6-Diaminoheptanedioate + Citalopram aldehyde

58890. R55244
   Citalopram aldehyde + Vanillylamine <=> 4-Hydroxy-3-methoxy-benzaldehyde + Didemethylcitalopram

58891. R55343
   Serotonin + Citalopram aldehyde <=> 5-Hydroxyindoleacetaldehyde + Didemethylcitalopram

58892. R55432
   Oxomalonate + Didemethylcitalopram <=> Aminomalonate + Citalopram aldehyde

58893. R55526
   2-Oxohexanoic acid + Didemethylcitalopram <=> L-Norleucine + Citalopram aldehyde

58894. R55622
   (7R)-7-(5-Carboxy-5-oxopentanoyl)aminocephalosporinate + Didemethylcitalopram <=> Cephalosporin C + Citalopram aldehyde

58895. R55714
   Aromatic oxo acid + Didemethylcitalopram <=> Aromatic amino acid + Citalopram aldehyde

58896. R55808
   1,3-Diaminopropane + Citalopram aldehyde <=> 3-Aminopropanal + Didemethylcitalopram

58897. R55895
   3-Phosphonooxypyruvate + Didemethylcitalopram <=> O-Phospho-L-serine + Citalopram aldehyde

58898. R55981
   7,8-Diaminononanoate + Citalopram aldehyde <=> 8-Amino-7-oxononanoate + Didemethylcitalopram

58899. R56066
   3,5-Diiodo-4-hydroxyphenylpyruvate + Didemethylcitalopram <=> 3,5-Diiodo-L-tyrosine + Citalopram aldehyde

58900. R56153
   L-Histidinol phosphate + Citalopram aldehyde <=> 3-(Imidazol-4-yl)-2-oxopropyl phosphate + Didemethylcitalopram

58901. R55372
   L-Histidinol phosphate + 5-Hydroxyindoleacetaldehyde <=> Serotonin + 3-(Imidazol-4-yl)-2-oxopropyl phosphate

58902. R55462
   Oxomalonate + L-Histidinol phosphate <=> Aminomalonate + 3-(Imidazol-4-yl)-2-oxopropyl phosphate

58903. R55556
   2-Oxohexanoic acid + L-Histidinol phosphate <=> 3-(Imidazol-4-yl)-2-oxopropyl phosphate + L-Norleucine

58904. R55649
   L-Histidinol phosphate + (7R)-7-(5-Carboxy-5-oxopentanoyl)aminocephalosporinate <=> Cephalosporin C + 3-(Imidazol-4-yl)-2-oxopropyl phosphate

58905. R55742
   Aromatic oxo acid + L-Histidinol phosphate <=> Aromatic amino acid + 3-(Imidazol-4-yl)-2-oxopropyl phosphate

58906. R55834
   L-Histidinol phosphate + 3-Aminopropanal <=> 1,3-Diaminopropane + 3-(Imidazol-4-yl)-2-oxopropyl phosphate

58907. R55921
   L-Histidinol phosphate + 3-Phosphonooxypyruvate <=> O-Phospho-L-serine + 3-(Imidazol-4-yl)-2-oxopropyl phosphate

58908. R56006
   7,8-Diaminononanoate + 3-(Imidazol-4-yl)-2-oxopropyl phosphate <=> 8-Amino-7-oxononanoate + L-Histidinol phosphate

58909. R49002
   2-Oxoglutaramate + 7,8-Diaminononanoate <=> L-Glutamine + 8-Amino-7-oxononanoate

58910. R49000
   L-Glutamine + Aromatic oxo acid <=> 2-Oxoglutaramate + Aromatic amino acid

58911. R49001
   L-Cysteine + 2-Oxoglutaramate <=> L-Glutamine + Mercaptopyruvate

58912. R49048
   2-Oxoglutaramate + 3-Amino-L-alanine <=> L-Glutamine + 2-Aminomalonate semialdehyde

58913. R49050
   L-Glutamine + N-Acetyl-L-2-amino-6-oxopimelate <=> 2-Oxoglutaramate + N6-Acetyl-LL-2,6-diaminoheptanedioate

58914. R49726
   L-Ornithine + N-Acetyl-L-2-amino-6-oxopimelate <=> 5-Amino-2-oxopentanoic acid + N6-Acetyl-LL-2,6-diaminoheptanedioate

58915. R50326
   Ethylamine + N-Acetyl-L-2-amino-6-oxopimelate <=> Acetaldehyde + N6-Acetyl-LL-2,6-diaminoheptanedioate

58916. R50450
   L-Cysteine + N-Acetyl-L-2-amino-6-oxopimelate <=> Mercaptopyruvate + N6-Acetyl-LL-2,6-diaminoheptanedioate

58917. R50983
   Putrescine + N-Acetyl-L-2-amino-6-oxopimelate <=> 4-Aminobutyraldehyde + N6-Acetyl-LL-2,6-diaminoheptanedioate

58918. R52022
   Taurine + N-Acetyl-L-2-amino-6-oxopimelate <=> Sulfoacetaldehyde + N6-Acetyl-LL-2,6-diaminoheptanedioate

58919. R52283
   Prephenate + N6-Acetyl-LL-2,6-diaminoheptanedioate <=> L-Arogenate + N-Acetyl-L-2-amino-6-oxopimelate

58920. R52409
   2-Oxoadipate + N6-Acetyl-LL-2,6-diaminoheptanedioate <=> L-2-Aminoadipate + N-Acetyl-L-2-amino-6-oxopimelate

58921. R52516
   L-Kynurenine + N-Acetyl-L-2-amino-6-oxopimelate <=> 4-(2-Aminophenyl)-2,4-dioxobutanoate + N6-Acetyl-LL-2,6-diaminoheptanedioate

58922. R52499
   L-Kynurenine + 2-Dehydro-D-galactonate <=> 4-(2-Aminophenyl)-2,4-dioxobutanoate + 2-Amino-2-deoxy-D-gluconate

58923. R52503
   Tyramine + 4-(2-Aminophenyl)-2,4-dioxobutanoate <=> L-Kynurenine + 4-Hydroxyphenylacetaldehyde

58924. R52009
   Tyramine + Sulfoacetaldehyde <=> Taurine + 4-Hydroxyphenylacetaldehyde

58925. R51979
   Taurine + Aromatic oxo acid <=> Sulfoacetaldehyde + Aromatic amino acid

58926. R51980
   Sulfoacetaldehyde + 7,8-Diaminononanoate <=> Taurine + 8-Amino-7-oxononanoate

58927. R51985
   Taurine + 3,5-Diiodo-4-hydroxyphenylpyruvate <=> Sulfoacetaldehyde + 3,5-Diiodo-L-tyrosine

58928. R51992
   Taurine + 3-Phosphonopyruvate <=> Sulfoacetaldehyde + 2-Amino-3-phosphonopropanoate

58929. R52294
   Prephenate + 2-Amino-3-phosphonopropanoate <=> L-Arogenate + 3-Phosphonopyruvate

58930. R52420
   2-Oxoadipate + 2-Amino-3-phosphonopropanoate <=> L-2-Aminoadipate + 3-Phosphonopyruvate

58931. R52663
   3-Phosphonopyruvate + 3-Aminobutanoyl-CoA <=> Acetoacetyl-CoA + 2-Amino-3-phosphonopropanoate

58932. R52616
   3-Aminobutanoyl-CoA + 3-Oxopropionyl-CoA <=> Acetoacetyl-CoA + beta-Alanyl-CoA

58933. R52246
   Prephenate + beta-Alanyl-CoA <=> L-Arogenate + 3-Oxopropionyl-CoA

58934. R52372
   2-Oxoadipate + beta-Alanyl-CoA <=> L-2-Aminoadipate + 3-Oxopropionyl-CoA

58935. R52533
   4-(2-Aminophenyl)-2,4-dioxobutanoate + beta-Alanyl-CoA <=> L-Kynurenine + 3-Oxopropionyl-CoA

58936. R52504
   L-Kynurenine + L-2-Amino-6-oxoheptanedioate <=> LL-2,6-Diaminoheptanedioate + 4-(2-Aminophenyl)-2,4-dioxobutanoate

58937. R52506
   4-(2-Aminophenyl)-2,4-dioxobutanoate + Dopamine <=> L-Kynurenine + 3,4-Dihydroxyphenylacetaldehyde

58938. R52266
   Prephenate + Dopamine <=> L-Arogenate + 3,4-Dihydroxyphenylacetaldehyde

58939. R52392
   2-Oxoadipate + Dopamine <=> L-2-Aminoadipate + 3,4-Dihydroxyphenylacetaldehyde

58940. R52636
   3,4-Dihydroxyphenylacetaldehyde + 3-Aminobutanoyl-CoA <=> Acetoacetyl-CoA + Dopamine

58941. R52756
   2-Methyl-3-oxopropanoate + Dopamine <=> (R)-3-Amino-2-methylpropanoate + 3,4-Dihydroxyphenylacetaldehyde

58942. R52740
   2-Methyl-3-oxopropanoate + (S)-Ureidoglycine <=> Oxalureate + (R)-3-Amino-2-methylpropanoate

58943. R52741
   2-Methyl-3-oxopropanoate + Primary diamine <=> Formamide + (R)-3-Amino-2-methylpropanoate

58944. R52742
   (R)-3-Amino-2-methylpropanoate + 3-Iodo-4-hydroxyphenylpyruvate <=> 2-Methyl-3-oxopropanoate + 3-Iodo-L-tyrosine

58945. R52622
   3-Iodo-4-hydroxyphenylpyruvate + 3-Aminobutanoyl-CoA <=> Acetoacetyl-CoA + 3-Iodo-L-tyrosine

58946. R52866
   3,4-Dihydroxy-L-phenylalanine + 3-Iodo-4-hydroxyphenylpyruvate <=> 3-Iodo-L-tyrosine + 3-(3,4-Dihydroxyphenyl)pyruvate

58947. R52982
   Histamine + 3-Iodo-4-hydroxyphenylpyruvate <=> 3-Iodo-L-tyrosine + Imidazole-4-acetaldehyde

58948. R53096
   Tryptamine + 3-Iodo-4-hydroxyphenylpyruvate <=> Indole-3-acetaldehyde + 3-Iodo-L-tyrosine

58949. R53209
   L-Isoleucine + 3-Iodo-4-hydroxyphenylpyruvate <=> (S)-3-Methyl-2-oxopentanoic acid + 3-Iodo-L-tyrosine

58950. R53316
   (R)-1-Aminopropan-2-ol + 3-Iodo-4-hydroxyphenylpyruvate <=> (S)-Lactaldehyde + 3-Iodo-L-tyrosine

58951. R53435
   3-Iodo-L-tyrosine + 4,5-Dioxopentanoate <=> 5-Aminolevulinate + 3-Iodo-4-hydroxyphenylpyruvate

58952. R53545
   5-Aminopentanoate + 3-Iodo-4-hydroxyphenylpyruvate <=> 3-Iodo-L-tyrosine + 5-Oxopentanoate

58953. R53707
   5-Amino-2-oxopentanoic acid + 3-Iodo-4-hydroxyphenylpyruvate <=> 2,5-Dioxopentanoate + 3-Iodo-L-tyrosine

58954. R53874
   N-Acetylornithine + 3-Iodo-4-hydroxyphenylpyruvate <=> N-Acetyl-L-glutamate 5-semialdehyde + 3-Iodo-L-tyrosine

58955. R53854
   N-Acetylornithine + Acetylpyruvate <=> N-Acetyl-L-glutamate 5-semialdehyde + 2-Amino-4-oxopentanoic acid

58956. R53856
   N-Acetylornithine + Formylpyruvate <=> L-Aspartate 4-semialdehyde + N-Acetyl-L-glutamate 5-semialdehyde

58957. R53857
   N-Acetylornithine + 3-Phosphonopyruvate <=> N-Acetyl-L-glutamate 5-semialdehyde + 2-Amino-3-phosphonopropanoate

58958. R53858
   N-Acetylornithine + 4,5-Dioxopentanoate <=> N-Acetyl-L-glutamate 5-semialdehyde + (S)-4-Amino-5-oxopentanoate

58959. R53859
   N-Acetyl-L-glutamate 5-semialdehyde + Butylamine <=> N-Acetylornithine + Methyl ethyl ketone

58960. R52850
   3-(3,4-Dihydroxyphenyl)pyruvate + Butylamine <=> 3,4-Dihydroxy-L-phenylalanine + Methyl ethyl ketone

58961. R52966
   Imidazole-4-acetaldehyde + Butylamine <=> Histamine + Methyl ethyl ketone

58962. R53080
   Indole-3-acetaldehyde + Butylamine <=> Tryptamine + Methyl ethyl ketone

58963. R53193
   (S)-3-Methyl-2-oxopentanoic acid + Butylamine <=> L-Isoleucine + Methyl ethyl ketone

58964. R53269
   (S)-Lactaldehyde + Butylamine <=> Methyl ethyl ketone + (R)-1-Aminopropan-2-ol

58965. R53419
   4,5-Dioxopentanoate + Butylamine <=> 5-Aminolevulinate + Methyl ethyl ketone

58966. R53530
   5-Oxopentanoate + Butylamine <=> 5-Aminopentanoate + Methyl ethyl ketone

58967. R53621
   2,5-Dioxopentanoate + Butylamine <=> 5-Amino-2-oxopentanoic acid + Methyl ethyl ketone

58968. R53965
   Formylpyruvate + Butylamine <=> L-Aspartate 4-semialdehyde + Methyl ethyl ketone

58969. R54040
   L-Aspartate 4-semialdehyde + Butylamine <=> Methyl ethyl ketone + L-2,4-Diaminobutanoate

58970. R54178
   4-Hydroxyphenylacetaldehyde + Butylamine <=> Tyramine + Methyl ethyl ketone

58971. R54282
   3-Sulfopyruvate + Butylamine <=> L-Cysteate + Methyl ethyl ketone

58972. R54355
   Methylglyoxal + Butylamine <=> Aminoacetone + Methyl ethyl ketone

58973. R54342
   Methylglyoxal + Vanillylamine <=> 4-Hydroxy-3-methoxy-benzaldehyde + Aminoacetone

58974. R54343
   Methylglyoxal + Isoglutamine <=> Aminoacetone + 4-Oxoglutaramate

58975. R54344
   Methylglyoxal + beta-Phenylalanoyl-CoA <=> Aminoacetone + Benzoyl acetyl-CoA

58976. R54345
   Methylglyoxal + Tetrahomomethionine <=> Aminoacetone + 2-Oxo-8-methylthiooctanoic acid

58977. R53601
   5-Amino-2-oxopentanoic acid + 2-Oxo-8-methylthiooctanoic acid <=> 2,5-Dioxopentanoate + Tetrahomomethionine

58978. R53926
   L-Aspartate 4-semialdehyde + 2-Oxo-8-methylthiooctanoic acid <=> Formylpyruvate + Tetrahomomethionine

58979. R54030
   L-2,4-Diaminobutanoate + 2-Oxo-8-methylthiooctanoic acid <=> L-Aspartate 4-semialdehyde + Tetrahomomethionine

58980. R54140
   Tyramine + 2-Oxo-8-methylthiooctanoic acid <=> 4-Hydroxyphenylacetaldehyde + Tetrahomomethionine

58981. R54244
   3-Sulfopyruvate + Tetrahomomethionine <=> L-Cysteate + 2-Oxo-8-methylthiooctanoic acid

58982. R54452
   L-Noradrenaline + 2-Oxo-8-methylthiooctanoic acid <=> 3,4-Dihydroxymandelaldehyde + Tetrahomomethionine

58983. R54552
   4-Aminobutyraldehyde + 2-Oxo-8-methylthiooctanoic acid <=> Succinic aldehyde + Tetrahomomethionine

58984. R53146
   4-Aminobutyraldehyde + (S)-3-Methyl-2-oxopentanoic acid <=> L-Isoleucine + Succinic aldehyde

58985. R53288
   (S)-Lactaldehyde + 4-Aminobutyraldehyde <=> (R)-1-Aminopropan-2-ol + Succinic aldehyde

58986. R53374
   4-Aminobutyraldehyde + 4,5-Dioxopentanoate <=> 5-Aminolevulinate + Succinic aldehyde

58987. R53485
   5-Aminopentanoate + Succinic aldehyde <=> 4-Aminobutyraldehyde + 5-Oxopentanoate

58988. R53421
   5-Aminopentanoate + 4,5-Dioxopentanoate <=> 5-Aminolevulinate + 5-Oxopentanoate

58989. R53480
   5-Aminopentanoate + Glyoxal <=> 5-Oxopentanoate + Aminoacetaldehyde

58990. R53481
   5-Aminopentanoate + 3''-Deamino-3''-oxonicotianamine <=> 5-Oxopentanoate + Nicotianamine

58991. R53482
   5-Oxopentanoate + Amphetamine <=> 5-Aminopentanoate + Phenylacetone

58992. R52914
   Imidazole-4-acetaldehyde + Amphetamine <=> Histamine + Phenylacetone

58993. R53029
   Indole-3-acetaldehyde + Amphetamine <=> Tryptamine + Phenylacetone

58994. R53143
   (S)-3-Methyl-2-oxopentanoic acid + Amphetamine <=> L-Isoleucine + Phenylacetone

58995. R53362
   (S)-Lactaldehyde + Amphetamine <=> (R)-1-Aminopropan-2-ol + Phenylacetone

58996. R53371
   4,5-Dioxopentanoate + Amphetamine <=> 5-Aminolevulinate + Phenylacetone

58997. R53798
   2,5-Dioxopentanoate + Amphetamine <=> L-Glutamate 5-semialdehyde + Phenylacetone

58998. R53728
   2,5-Dioxopentanoate + (S)-5-Amino-3-oxohexanoic acid <=> L-Glutamate 5-semialdehyde + Triacetate

58999. R53730
   2,5-Dioxopentanoate + (S)-4-Amino-5-oxopentanoate <=> L-Glutamate 5-semialdehyde + 4,5-Dioxopentanoate

59000. R53732
   2,5-Dioxopentanoate + 2-Amino-2-deoxy-D-gluconate <=> L-Glutamate 5-semialdehyde + 2-Dehydro-D-galactonate

59001. R53734
   2,5-Dioxopentanoate + Dopamine <=> L-Glutamate 5-semialdehyde + 3,4-Dihydroxyphenylacetaldehyde

59002. R53736
   2,5-Dioxopentanoate + 3,5-Dibromo-L-tyrosine <=> L-Glutamate 5-semialdehyde + 3,5-Dibromo-4-hydroxyphenylpyruvate

59003. R53738
   2,5-Dioxopentanoate + 3,5-Dinitro-L-tyrosine <=> L-Glutamate 5-semialdehyde + 3,5-Dinitro-4-hydroxyphenylpyruvate

59004. R53740
   2,5-Dioxopentanoate + L-2,4-Diaminobutanoate <=> L-Aspartate 4-semialdehyde + L-Glutamate 5-semialdehyde

59005. R53742
   2,5-Dioxopentanoate + 2-Amino-4-oxopentanoic acid <=> L-Glutamate 5-semialdehyde + Acetylpyruvate

59006. R53744
   2,5-Dioxopentanoate + 1-(p-Hydroxyphenyl)ethylamine <=> L-Glutamate 5-semialdehyde + 4'-Hydroxyacetophenone

59007. R53746
   2,5-Dioxopentanoate + 3,5-Dichloro-L-tyrosine <=> L-Glutamate 5-semialdehyde + 3,5-Dichloro-4-hydroxyphenylpyruvate

59008. R53748
   2,5-Dioxopentanoate + 3-Amino-L-alanine <=> L-Glutamate 5-semialdehyde + 2-Aminomalonate semialdehyde

59009. R53750
   2,5-Dioxopentanoate + D-4-Hydroxyphenylglycine <=> L-Glutamate 5-semialdehyde + 4-Hydroxyphenylglyoxylate

59010. R53752
   2,5-Dioxopentanoate + Peptidyl-L-lysyl-peptide <=> L-Glutamate 5-semialdehyde + Peptidyl-allysyl-peptide

59011. R53754
   2,5-Dioxopentanoate + 2-Aminoethylphosphonate <=> L-Glutamate 5-semialdehyde + Phosphonoacetaldehyde

59012. R53756
   2,5-Dioxopentanoate + 6-Acetamido-3-aminohexanoate <=> L-Glutamate 5-semialdehyde + 6-Acetamido-3-oxohexanoate

59013. R53758
   2,5-Dioxopentanoate + S-(4-Bromophenyl)-L-cysteine <=> L-Glutamate 5-semialdehyde + S-(4-Bromophenyl)-mercaptopyruvate

59014. R53760
   2,5-Dioxopentanoate + (2R,4S)-2,4-Diaminopentanoate <=> L-Glutamate 5-semialdehyde + 2-Amino-4-oxopentanoic acid

59015. R53762
   L-Glutamate 5-semialdehyde + 2-Hydroxy-3-oxosuccinate <=> 2,5-Dioxopentanoate + erythro-3-Hydroxy-Ls-aspartate

59016. R51998
   Taurine + 2-Hydroxy-3-oxosuccinate <=> Sulfoacetaldehyde + erythro-3-Hydroxy-Ls-aspartate

59017. R52281
   L-Arogenate + 2-Hydroxy-3-oxosuccinate <=> Prephenate + erythro-3-Hydroxy-Ls-aspartate

59018. R52187
   Prephenate + beta-Phenylalanoyl-CoA <=> L-Arogenate + Benzoyl acetyl-CoA

59019. R51411
   Agmatine + Benzoyl acetyl-CoA <=> 4-Guanidinobutanal + beta-Phenylalanoyl-CoA

59020. R52051
   Sulfoacetaldehyde + beta-Phenylalanoyl-CoA <=> Taurine + Benzoyl acetyl-CoA

59021. R51993
   Taurine + 4,5-Dioxopentanoate <=> Sulfoacetaldehyde + (S)-4-Amino-5-oxopentanoate

59022. R52264
   Prephenate + (S)-4-Amino-5-oxopentanoate <=> L-Arogenate + 4,5-Dioxopentanoate

59023. R52340
   L-2-Aminoadipate + 4,5-Dioxopentanoate <=> 2-Oxoadipate + 5-Aminolevulinate

59024. R49572
   L-Ornithine + 2-Oxoadipate <=> L-2-Aminoadipate + 5-Amino-2-oxopentanoic acid

59025. R50272
   2-Oxoadipate + Ethylamine <=> Acetaldehyde + L-2-Aminoadipate

59026. R49580
   Ethylamine + 5-Amino-2-oxopentanoic acid <=> L-Ornithine + Acetaldehyde

59027. R49530
   L-Ornithine + Hydroxypyruvaldehyde phosphate <=> 5-Amino-2-oxopentanoic acid + 3-Amino-2-oxopropyl phosphate

59028. R48195
   L-Aspartate + Hydroxypyruvaldehyde phosphate <=> Oxaloacetate + 3-Amino-2-oxopropyl phosphate

59029. R48186
   L-Aspartate + 2-Oxo-3-hydroxy-4-phosphobutanoate <=> Oxaloacetate + O-Phospho-4-hydroxy-L-threonine

59030. R126860
   H2O + Oxaloacetate 4-methyl ester <=> Oxaloacetate + Methanol

59031. R114543
   Methanol + 7-Hydroxymethyl-12-methylbenz[a]anthracene sulfate <=> Monomethyl sulfate + 7-Hydroxymethyl-12-methylbenz[a]anthracene

59032. R113973
   AMP + 7-Hydroxymethyl-12-methylbenz[a]anthracene sulfate <=> Adenylyl sulfate + 7-Hydroxymethyl-12-methylbenz[a]anthracene